One subsystem of GCA_003315195.1 (dienerlab/2026_strain_course), a genome-scale metabolic model of an organism or community that the file does not name: 16 reactions and 9 genes.

reaction | equation | compartment | EC | gene rule | PMID
acetaldehyde:NAD+ oxidoreductase (CoA-acetylating) | NAD + CoA + Acetaldehyde ⇌ H+ + NADH + Acetyl-CoA | cytosol | 1.2.1.10 | - | -
2-phospho-D-glycerate hydro-lyase (phosphoenolpyruvate-forming) | 2-Phospho-D-glycerate ⇌ H2O + Phosphoenolpyruvate | cytosol | 4.2.1.11 | QNRV01000014_1_2 | -
(S)-Lactate:NAD+ oxidoreductase | NAD + L-Lactate ⇌ H+ + NADH + Pyruvate | cytosol | 1.1.1.27 | QNRV01000035_1_2 | -
D-glucose-6-phosphate aldose-ketose-isomerase | D-glucose-6-phosphate ⇌ D-fructose-6-phosphate | cytosol | 5.3.1.9 | QNRV01000005_1_26 | -
beta-D-Glucose 6-phosphate ketol-isomerase | beta-D-Glucose 6-phosphate ⇌ D-fructose-6-phosphate | cytosol | 5.3.1.9 | QNRV01000005_1_26 | -
Glycerol:NAD+ oxidoreductase | NAD + Glycerol ⇌ H+ + NADH + D-Glyceraldehyde | cytosol | 1.1.1.21 | QNRV01000016_1_46 or QNRV01000022_1_28 | -
D-Glyceraldehyde-3-phosphate:NAD+ oxidoreductase(phosphorylating) | Phosphate + NAD + Glyceraldehyde3-phosphate ⇌ H+ + NADH + 1,3-Bisphospho-D-glycerate | cytosol | 1.2.1.12 | QNRV01000003_1_34 | -
ATP:3-phospho-D-glycerate 1-phosphotransferase | ATP + 3-Phosphoglycerate ⇌ ADP + 1,3-Bisphospho-D-glycerate | cytosol | 2.7.2.3 | QNRV01000003_1_33 | -
butanal:NAD+ oxidoreductase (CoA-acylating) | NAD + CoA + Butanal ⇌ H+ + NADH + Butyryl-CoA | cytosol | 1.2.1.10 | - | -
2-Phospho-D-glycerate 2,3-phosphomutase | 2-Phospho-D-glycerate ⇌ 3-Phosphoglycerate | cytosol | 5.4.2.12 | QNRV01000015_1_33 | -
D-Ribulose-5-phosphate 3-epimerase | D-Ribulose5-phosphate ⇌ D-Xylulose5-phosphate | cytosol | 5.1.3.1 | QNRV01000056_1_4 | -
alpha-D-Glucose 6-phosphate ketol-isomerase | D-glucose-6-phosphate ⇌ beta-D-Glucose 6-phosphate | cytosol | 5.3.1.9 | QNRV01000005_1_26 | -
3-Mercaptolactate:NAD+ oxidoreductase | NAD + 3-Mercaptolactate ⇌ H+ + NADH + Mercaptopyruvate | cytosol | 1.1.1.27 | QNRV01000035_1_2 | -
3-Phospho-D-erythronate hydro-lyase | 3-Phospho-D-erythronate ⇌ H2O + Phosphoenol-4-deoxy-3-tetrulosonate | cytosol | 4.2.1.11 | QNRV01000014_1_2 | -
alpha-D-Glucose 6-phosphate ketol-isomerase | 6-O-phosphonato-alpha-D-glucopyranose ⇌ 6-O-phosphonato-beta-D-fructofuranose | cytosol | 5.3.1.9 | QNRV01000005_1_26 | -
Ribulose Phosphate 3 Epimerase | L-ribulose-5-phosphate ⇌ L-Xylulose 5-phosphate | cytosol | 5.1.3.1 | QNRV01000056_1_4 | -

Subsystem: heterolactic fermentation